A KEGG organism pathway
Organism: Helicobacter pylori 908 (Prokaryotes > Bacteria > Campylobacterota > Helicobacter)
The steps and any description are KEGG's general ones. This genome's genes are matched to them by orthology.

Reaction sequence 1:
Step 1: D-Fructose 6-phosphate => D-Glucosamine 6-phosphate. L-Glutamine + D-Fructose 6-phosphate <=> L-Glutamate + D-Glucosamine 6-phosphate (R00768, EC 2.6.1.16). Catalysed by glutamine---fructose-6-phosphate transaminase (isomerizing): glmS (hp908_1518).
Step 2: D-Glucosamine 6-phosphate => alpha-D-Glucosamine 1-phosphate. alpha-D-Glucosamine 1-phosphate <=> D-Glucosamine 6-phosphate (R02060, EC 5.4.2.10). Catalysed by phosphoglucosamine mutase: glmM (hp908_0083).
Step 3: alpha-D-Glucosamine 1-phosphate => N-Acetyl-alpha-D-glucosamine 1-phosphate. Acetyl-CoA + alpha-D-Glucosamine 1-phosphate <=> CoA + N-Acetyl-alpha-D-glucosamine 1-phosphate (R05332, EC 2.3.1.157). Catalysed by bifunctional UDP-N-acetylglucosamine pyrophosphorylase / glucosamine-1-phosphate N-acetyltransferase: hp908_0691.
Step 4: N-Acetyl-alpha-D-glucosamine 1-phosphate => UDP-N-acetyl-alpha-D-glucosamine. UTP + N-Acetyl-alpha-D-glucosamine 1-phosphate <=> Diphosphate + UDP-N-acetyl-alpha-D-glucosamine (R00416, EC 2.7.7.23). Catalysed by bifunctional UDP-N-acetylglucosamine pyrophosphorylase / glucosamine-1-phosphate N-acetyltransferase: hp908_0691.
Step 5: UDP-N-acetyl-alpha-D-glucosamine => UDP-N-acetyl-3-(1-carboxyvinyl)-D-glucosamine. Phosphoenolpyruvate + UDP-N-acetyl-alpha-D-glucosamine <=> UDP-N-acetyl-3-(1-carboxyvinyl)-D-glucosamine + Orthophosphate (R00660, EC 2.5.1.7). Catalysed by UDP-N-acetylglucosamine 1-carboxyvinyltransferase: murA (hp908_0661).
Step 6: UDP-N-acetyl-3-(1-carboxyvinyl)-D-glucosamine => UDP-N-acetylmuramate. UDP-N-acetylmuramate + NAD+ <=> UDP-N-acetyl-3-(1-carboxyvinyl)-D-glucosamine + NADH + H+ (R03191, EC 1.3.1.98). Catalysed by UDP-N-acetylmuramate dehydrogenase: murB (hp908_1402). Alternatively: UDP-N-acetylmuramate + NADP+ <=> UDP-N-acetyl-3-(1-carboxyvinyl)-D-glucosamine + NADPH + H+ (R03192, EC 1.3.1.98). Catalysed by UDP-N-acetylmuramate dehydrogenase: murB.

Reaction sequence 2:
Step 1: UDP-N-acetyl-alpha-D-glucosamine => UDP-2-acetamido-2,6-dideoxy-beta-L-arabino-hexos-4-ulose. UDP-N-acetyl-alpha-D-glucosamine <=> UDP-2-acetamido-2,6-dideoxy-beta-L-arabino-hexos-4-ulose + H2O (R09697, EC 4.2.1.115). Catalysed by UDP-N-acetylglucosamine 4,6-dehydratase: hp908_0855.
Step 2: UDP-2-acetamido-2,6-dideoxy-beta-L-arabino-hexos-4-ulose => UDP-4-amino-4,6-dideoxy-N-acetyl-beta-L-altrosamine. UDP-4-amino-4,6-dideoxy-N-acetyl-beta-L-altrosamine + 2-Oxoglutarate <=> UDP-2-acetamido-2,6-dideoxy-beta-L-arabino-hexos-4-ulose + L-Glutamate (R09825, EC 2.6.1.92). Catalysed by UDP-4-amino-4,6-dideoxy-L-N-acetyl-beta-L-altrosamine transaminase: hp908_1081.
Step 3: UDP-4-amino-4,6-dideoxy-N-acetyl-beta-L-altrosamine => UDP-2,4-bis(acetamido)-2,4,6-trideoxy-beta-L-altropyranose. UDP-4-amino-4,6-dideoxy-N-acetyl-beta-L-altrosamine + Acetyl-CoA <=> UDP-2,4-bis(acetamido)-2,4,6-trideoxy-beta-L-altropyranose + CoA (R09842, EC 2.3.1.202). Catalysed by UDP-4-amino-4,6-dideoxy-N-acetyl-beta-L-altrosamine N-acetyltransferase: hp908_0343.
Step 4: UDP-2,4-bis(acetamido)-2,4,6-trideoxy-beta-L-altropyranose => 2,4-Bis(acetamido)-2,4,6-trideoxy-beta-L-altropyranose. UDP-2,4-bis(acetamido)-2,4,6-trideoxy-beta-L-altropyranose + H2O <=> 2,4-Bis(acetamido)-2,4,6-trideoxy-beta-L-altropyranose + UDP (R09834, EC 3.6.1.57). Catalysed by UDP-2,4-diacetamido-2,4,6-trideoxy-beta-L-altropyranose hydrolase: hp908_0342.
Step 5: 2,4-Bis(acetamido)-2,4,6-trideoxy-beta-L-altropyranose => Pseudaminic acid. 2,4-Bis(acetamido)-2,4,6-trideoxy-beta-L-altropyranose + Phosphoenolpyruvate + H2O <=> Pseudaminic acid + Orthophosphate (R09841, EC 2.5.1.97). Catalysed by pseudaminic acid synthase: hp908_0187.
Step 6: Pseudaminic acid => CMP-pseudaminic acid. Pseudaminic acid + CTP <=> CMP-pseudaminic acid + Diphosphate (R09843, EC 2.7.7.81). Catalysed by pseudaminic acid cytidylyltransferase: hp908_0341.

Reaction sequence 3:
Step 1: Sedoheptulose 7-phosphate <=> D-glycero-beta-D-manno-Heptose 7-phosphate (R05645, EC 5.3.1.28). Catalysed by D-sedoheptulose 7-phosphate isomerase: hp908_0868.
Step 2: D-glycero-beta-D-manno-Heptose 7-phosphate => D-glycero-beta-D-manno-Heptose 1,7-bisphosphate. ATP + D-glycero-beta-D-manno-Heptose 7-phosphate <=> ADP + D-glycero-beta-D-manno-Heptose 1,7-bisphosphate (R05646, EC 2.7.1.167). Catalysed by D-beta-D-heptose 7-phosphate kinase / D-beta-D-heptose 1-phosphate adenosyltransferase: hp908_0869.
Step 3: D-glycero-beta-D-manno-Heptose 1,7-bisphosphate => D-glycero-beta-D-manno-Heptose 1-phosphate. D-glycero-beta-D-manno-Heptose 1,7-bisphosphate + H2O <=> D-glycero-beta-D-manno-Heptose 1-phosphate + Orthophosphate (R05647, EC 3.1.3.82). Catalysed by D-glycero-D-manno-heptose 1,7-bisphosphate phosphatase: hp908_0871.
Step 4: D-glycero-beta-D-manno-Heptose 1-phosphate => ADP-D-glycero-beta-D-manno-heptose. ATP + D-glycero-beta-D-manno-Heptose 1-phosphate <=> Diphosphate + ADP-D-glycero-beta-D-manno-heptose (R05644, EC 2.7.7.70). Catalysed by D-beta-D-heptose 7-phosphate kinase / D-beta-D-heptose 1-phosphate adenosyltransferase: hp908_0869.
Step 5: ADP-D-glycero-beta-D-manno-heptose <=> ADP-L-glycero-beta-D-manno-heptose (R05176, EC 5.1.3.20). Catalysed by ADP-L-glycero-D-manno-heptose 6-epimerase: gmhD (hp908_0870).

Reaction sequence 4:
Step 1: D-Ribulose 5-phosphate => D-Arabinose 5-phosphate. D-Arabinose 5-phosphate <=> D-Ribulose 5-phosphate (R01530, EC 5.3.1.13). Catalysed by arabinose-5-phosphate isomerase: kpsF (hp908_1417).
Step 2: D-Arabinose 5-phosphate => 3-Deoxy-D-manno-octulosonate 8-phosphate. 3-Deoxy-D-manno-octulosonate 8-phosphate + Orthophosphate <=> Phosphoenolpyruvate + D-Arabinose 5-phosphate + H2O (R03254, EC 2.5.1.55). Catalysed by 2-dehydro-3-deoxyphosphooctonate aldolase (KDO 8-P synthase): kdsA (hp908_0003).
Step 3: 3-Deoxy-D-manno-octulosonate 8-phosphate => 3-Deoxy-D-manno-octulosonate. 3-Deoxy-D-manno-octulosonate 8-phosphate + H2O <=> 3-Deoxy-D-manno-octulosonate + Orthophosphate (R03350, EC 3.1.3.45). Catalysed by 3-deoxy-D-manno-octulosonate 8-phosphate phosphatase (KDO 8-P phosphatase): hp908_1587.
Step 4: 3-Deoxy-D-manno-octulosonate => CMP-3-deoxy-D-manno-octulosonate. CTP + 3-Deoxy-D-manno-octulosonate <=> Diphosphate + CMP-3-deoxy-D-manno-octulosonate (R03351, EC 2.7.7.38). Catalysed by 3-deoxy-manno-octulosonate cytidylyltransferase (CMP-KDO synthetase): kdsB (hp908_0243).

Reaction sequence 5:
Step 1: alpha-D-Glucose => alpha-D-Glucose 6-phosphate. ATP + alpha-D-Glucose <=> ADP + alpha-D-Glucose 6-phosphate (R01786, EC 2.7.1.2). Catalysed by glucokinase: glk (hp908_1095).
Step 2: alpha-D-Glucose 6-phosphate => D-Glucose 1-phosphate. D-Glucose 1-phosphate <=> alpha-D-Glucose 6-phosphate (R00959, EC 5.4.2.2). Catalysed by phosphomannomutase / phosphoglucomutase: hp908_1275.
Step 3: D-Glucose 1-phosphate => UDP-glucose. UTP + D-Glucose 1-phosphate <=> Diphosphate + UDP-glucose (R00289, EC 2.7.7.9). Catalysed by UTP--glucose-1-phosphate uridylyltransferase: galU (hp908_0659).

Reaction sequence 6:
Step 1: GDP-mannose => GDP-4-dehydro-6-deoxy-D-mannose. GDP-mannose <=> GDP-4-dehydro-6-deoxy-D-mannose + H2O (R00888, EC 4.2.1.47). Catalysed by GDPmannose 4,6-dehydratase: gmd1 (hp908_0046), gmd2 (hp908_0047).
Step 2: GDP-4-dehydro-6-deoxy-D-mannose => GDP-L-fucose. GDP-L-fucose + NADP+ <=> GDP-4-dehydro-6-deoxy-D-mannose + NADPH + H+ (R05692, EC 1.1.1.271). Catalysed by GDP-L-fucose synthase: hp908_0048.

Reaction sequence 7 (genes listed for only part of it):
Step 1: D-Fructose 6-phosphate <=> D-Mannose 6-phosphate. Reaction R00772. No gene is listed for this step.
Step 2: D-Mannose 6-phosphate <=> D-Mannose 1-phosphate (R01818, EC 5.4.2.8). Catalysed by phosphomannomutase / phosphoglucomutase: hp908_1275.
Step 3: D-Mannose 1-phosphate => GDP-mannose. GTP + D-Mannose 1-phosphate <=> Diphosphate + GDP-mannose (R00885, EC 2.7.7.13). Catalysed by mannose-1-phosphate guanylyltransferase: manC (hp908_0045).
Step 4: GDP-mannose => GDP-4-dehydro-6-deoxy-D-mannose. Reaction R00888 (gmd1, gmd2), as in step 1 of reaction sequence 6.
Step 5: GDP-4-dehydro-6-deoxy-D-mannose => GDP-4-amino-4,6-dideoxy-alpha-D-mannose. Reaction R10460. No gene is listed for this step.

Reaction sequence 8 (genes listed for only part of it):
Step 1: Sedoheptulose 7-phosphate <=> D-glycero-alpha-D-manno-Heptose 7-phosphate (R09769, EC 5.3.1.28). Catalysed by D-sedoheptulose 7-phosphate isomerase: hp908_0868.
Step 2: D-glycero-alpha-D-manno-Heptose 7-phosphate => D-glycero-alpha-D-manno-Heptose 1,7-bisphosphate. Reaction R09770. No gene is listed for this step.
Step 3: D-glycero-alpha-D-manno-Heptose 1,7-bisphosphate => D-glycero-alpha-D-manno-Heptose 1-phosphate. D-glycero-alpha-D-manno-Heptose 1,7-bisphosphate + H2O <=> D-glycero-alpha-D-manno-Heptose 1-phosphate + Orthophosphate (R09771, EC 3.1.3.83). Catalysed by D-glycero-D-manno-heptose 1,7-bisphosphate phosphatase: hp908_0871.
Step 4: D-glycero-alpha-D-manno-Heptose 1-phosphate => GDP-D-glycero-alpha-D-manno-heptose. Reaction R09772. No gene is listed for this step.

Further reactions:
  UDP-N-acetyl-2-amino-2-deoxy-D-glucuronate => UDP-2-acetamido-2-deoxy-alpha-D-ribo-hex-3-uluronate. UDP-N-acetyl-2-amino-2-deoxy-D-glucuronate + NAD+ <=> UDP-2-acetamido-2-deoxy-alpha-D-ribo-hex-3-uluronate + NADH + H+ (R10140, EC 1.1.1.335). Catalysed by UDP-N-acetyl-2-amino-2-deoxyglucuronate dehydrogenase: wbpB (hp908_0688).
  UDP-glucose <=> UDP-alpha-D-galactose (R00291, EC 5.1.3.2). Catalysed by UDP-glucose 4-epimerase: galE (hp908_1086).
  alpha-D-Glucose 6-phosphate <=> D-Fructose 6-phosphate (R13199, EC 5.3.1.9). Catalysed by glucose-6-phosphate isomerase: pgi (hp908_1164).

The pathway described above: Biosynthesis of nucleotide sugars - Helicobacter pylori 908
KEGG pathway hpi01250
Class: Pathway map

Modules complete in this genome:
  CMP-KDO biosynthesis, ribulose-5P => CMP-KDO (M00063)
  ADP-LDmanHep biosynthesis, sedoheptulose-7P => ADP-LDmanHep (M00064)
  UDP-Glc biosynthesis, Glc => UDP-Glc (M00549)
  UDP-GlcNAc biosynthesis, prokaryotes, Fru-6P => UDP-GlcNAc (M00909)
  UDP-MurNAc biosynthesis, Fru-6P => UDP-MurNAc (M00995)
  GDP-L-Fuc biosynthesis, GDP-Man => GDP-L-Fuc (M01016)
  CMP-Pse5Ac7Ac biosynthesis, UDP-GlcNAc => CMP-Pse5Ac7Ac (M01007)
